GCA_010669225.1 (dienerlab/2026_strain_course): L-arginine biosynthesis IV (archaebacteria)
Organism: an organism or community that the file does not name
5 reactions and 5 genes.

- H2O + 2 ATP + L-Glutamine + H2CO3 → Phosphate + 2 H+ + 2 ADP + Carbamoylphosphate + L-Glutamate in the cytosol. hydrogen-carbonate:L-glutamine amido-ligase (ADP-forming, carbamate-phosphorylating) (EC 6.3.5.5), encoded by CP048627_1_1913 and CP048627_1_1914.
- Carbamoylphosphate + Ornithine → Phosphate + H+ + Citrulline in the cytosol. Carbamoyl-phosphate:L-ornithine carbamoyltransferase (EC 2.1.3.3), encoded by CP048627_1_342.
- ATP + L-Aspartate + Citrulline → PPi + 2 H+ + AMP + L-Argininosuccinate in the cytosol. L-Citrulline:L-aspartate ligase (AMP-forming) (EC 6.3.4.5), encoded by CP048627_1_341.
- L-Argininosuccinate ⇌ Fumarate + L-Arginine in the cytosol. 2-(Nomega-L-arginino)succinate arginine-lyase (fumarate-forming) (EC 4.3.2.1), encoded by CP048627_1_340.
- NH3 + 2 ATP + H2CO3 → Phosphate + 2 H+ + 2 ADP + Carbamoylphosphate in the cytosol. rxn07456 (EC 6.3.5.5), encoded by CP048627_1_1913 and CP048627_1_1914.

Genes: CP048627_1_1913, CP048627_1_1914, CP048627_1_340, CP048627_1_342, CP048627_1_341